sphingosine and sphingosine-1-phosphate metabolism in an organism or community that the file does not name (part 1 of 2)
Subsystem of Andres (Talon-Jost/SynCom), a genome-scale metabolic model of an organism or community that the file does not name. It holds 68 reactions and 49 genes.

1. 2,5-dioxopentanoate:NADP+ 5-oxidoreductase (rxn00196_c0), EC 1.2.1.26
   H2O + NADP + 2,5-Dioxopentanoate ⇌ 2 H+ + 2-Oxoglutarate + NADPH  (cytosol)
   Genes: gnl_DSMZ_unitig_0_quiver_consensus_1266793_1265372 or gnl_DSMZ_unitig_0_quiver_consensus_1271596_1270181 or gnl_DSMZ_unitig_0_quiver_consensus_2336076_2337554 or gnl_DSMZ_unitig_0_quiver_consensus_240730_242166 or gnl_DSMZ_unitig_0_quiver_consensus_2675802_2677316 or gnl_DSMZ_unitig_0_quiver_consensus_3129301_3130752 or gnl_DSMZ_unitig_0_quiver_consensus_3474543_3475964 or gnl_DSMZ_unitig_0_quiver_consensus_3929091_3930542 or gnl_DSMZ_unitig_0_quiver_consensus_398703_397282 or gnl_DSMZ_unitig_0_quiver_consensus_4062040_4060589 or gnl_DSMZ_unitig_0_quiver_consensus_4098407_4096932 or gnl_DSMZ_unitig_0_quiver_consensus_4192410_4190968 or gnl_DSMZ_unitig_0_quiver_consensus_4339104_4340543 or gnl_DSMZ_unitig_0_quiver_consensus_4456530_4457885 or gnl_DSMZ_unitig_0_quiver_consensus_5575875_5574460 or gnl_DSMZ_unitig_0_quiver_consensus_5932850_5931411 or gnl_DSMZ_unitig_0_quiver_consensus_6231957_6233459 or gnl_DSMZ_unitig_0_quiver_consensus_6529508_6530965 or gnl_DSMZ_unitig_0_quiver_consensus_6630116_6631471 or gnl_DSMZ_unitig_0_quiver_consensus_6859512_6858040 or gnl_DSMZ_unitig_0_quiver_consensus_819159_820610 or gnl_DSMZ_unitig_0_quiver_consensus_839521_840966

2. Acetaldehyde:NAD+ oxidoreductase (rxn00506_c0), EC 1.2.1.5
   H2O + NAD + Acetaldehyde → 2 H+ + NADH + Acetate  (cytosol)
   Genes: gnl_DSMZ_unitig_0_quiver_consensus_1266793_1265372 or gnl_DSMZ_unitig_0_quiver_consensus_1271596_1270181 or gnl_DSMZ_unitig_0_quiver_consensus_2336076_2337554 or gnl_DSMZ_unitig_0_quiver_consensus_240730_242166 or gnl_DSMZ_unitig_0_quiver_consensus_2675802_2677316 or gnl_DSMZ_unitig_0_quiver_consensus_3129301_3130752 or gnl_DSMZ_unitig_0_quiver_consensus_3474489_3475952 or gnl_DSMZ_unitig_0_quiver_consensus_3929091_3930542 or gnl_DSMZ_unitig_0_quiver_consensus_398703_397282 or gnl_DSMZ_unitig_0_quiver_consensus_4062040_4060589 or gnl_DSMZ_unitig_0_quiver_consensus_4098407_4096932 or gnl_DSMZ_unitig_0_quiver_consensus_4192410_4190968 or gnl_DSMZ_unitig_0_quiver_consensus_4339104_4340543 or gnl_DSMZ_unitig_0_quiver_consensus_5575875_5574460 or gnl_DSMZ_unitig_0_quiver_consensus_5932850_5931411 or gnl_DSMZ_unitig_0_quiver_consensus_6231957_6233459 or gnl_DSMZ_unitig_0_quiver_consensus_6529508_6530965 or gnl_DSMZ_unitig_0_quiver_consensus_6630116_6631471 or gnl_DSMZ_unitig_0_quiver_consensus_6859512_6858040

3. 3-aminopropanal:NAD+ oxidoreductase (rxn00653_c0), EC 1.2.1.19, 1.5.1.35
   2 H+ + NADH + beta-Alanine ⇌ H2O + NAD + 3-Aminopropanal  (cytosol)
   Genes: gnl_DSMZ_unitig_0_quiver_consensus_1266793_1265372 or gnl_DSMZ_unitig_0_quiver_consensus_1271596_1270181 or gnl_DSMZ_unitig_0_quiver_consensus_2336076_2337554 or gnl_DSMZ_unitig_0_quiver_consensus_240730_242166 or gnl_DSMZ_unitig_0_quiver_consensus_2675802_2677316 or gnl_DSMZ_unitig_0_quiver_consensus_3129301_3130752 or gnl_DSMZ_unitig_0_quiver_consensus_3474489_3475952 or gnl_DSMZ_unitig_0_quiver_consensus_3929091_3930542 or gnl_DSMZ_unitig_0_quiver_consensus_398703_397282 or gnl_DSMZ_unitig_0_quiver_consensus_4062040_4060589 or gnl_DSMZ_unitig_0_quiver_consensus_4098407_4096932 or gnl_DSMZ_unitig_0_quiver_consensus_4192410_4190968 or gnl_DSMZ_unitig_0_quiver_consensus_4339104_4340543 or gnl_DSMZ_unitig_0_quiver_consensus_5575875_5574460 or gnl_DSMZ_unitig_0_quiver_consensus_5932850_5931411 or gnl_DSMZ_unitig_0_quiver_consensus_6231957_6233459 or gnl_DSMZ_unitig_0_quiver_consensus_6529508_6530965 or gnl_DSMZ_unitig_0_quiver_consensus_6630116_6631471 or gnl_DSMZ_unitig_0_quiver_consensus_6859512_6858040

4. Butanoate:CoA ligase (AMP-forming) (rxn00873_c0), EC 6.2.1.3
   ATP + CoA + Butyrate → PPi + H+ + AMP + Butyryl-CoA  (cytosol)
   Genes: gnl_DSMZ_unitig_0_quiver_consensus_3200476_3202149 or gnl_DSMZ_unitig_0_quiver_consensus_4565180_4563591 or gnl_DSMZ_unitig_0_quiver_consensus_5015478_5013751 or gnl_DSMZ_unitig_0_quiver_consensus_5258049_5256388 or gnl_DSMZ_unitig_0_quiver_consensus_5260070_5258406

5. hexadecanoyl-CoA:NADP+ trans-2-oxidoreductase (rxn00945_c0), EC 1.3.1.38
   H+ + NADPH + (2E)-Hexadecenoyl-CoA → NADP + Palmitoyl-CoA  (cytosol)
   Genes: gnl_DSMZ_unitig_0_quiver_consensus_3615260_3616363 or gnl_DSMZ_unitig_0_quiver_consensus_3619366_3618242 or gnl_DSMZ_unitig_0_quiver_consensus_4565487_4566638 or gnl_DSMZ_unitig_0_quiver_consensus_4837572_4838438

6. Palmitate:CoA ligase (AMP-forming) (rxn00947_c0), EC 6.2.1.3
   ATP + CoA + Palmitate → PPi + H+ + AMP + Palmitoyl-CoA  (cytosol)
   Genes: gnl_DSMZ_unitig_0_quiver_consensus_3200476_3202149 or gnl_DSMZ_unitig_0_quiver_consensus_4565180_4563591 or gnl_DSMZ_unitig_0_quiver_consensus_5015478_5013751 or gnl_DSMZ_unitig_0_quiver_consensus_5258049_5256388 or gnl_DSMZ_unitig_0_quiver_consensus_5260070_5258406

7. N-Acylsphingosine amidohydrolase (rxn01085_c0), EC 3.5.1.23
   H2O + Ceramide → Carboxylic acid + Sphingoid  (cytosol)
   Genes: gnl_DSMZ_unitig_0_quiver_consensus_3378022_3376079

8. ATP:sphingosine 1-phosphotransferase (rxn01411_c0), EC 2.7.1.91
   ATP + Sphingoid → ADP + Sphingosine 1-phosphate  (cytosol)

9. D-Glyceraldehyde:NAD+ oxidoreductase (rxn01286_c0), EC 1.2.1.3, 1.1.1.70
   H2O + NAD + D-Glyceraldehyde → 2 H+ + NADH + Glycerate  (cytosol)
   Genes: gnl_DSMZ_unitig_0_quiver_consensus_1266793_1265372 or gnl_DSMZ_unitig_0_quiver_consensus_1271596_1270181 or gnl_DSMZ_unitig_0_quiver_consensus_2336076_2337554 or gnl_DSMZ_unitig_0_quiver_consensus_240730_242166 or gnl_DSMZ_unitig_0_quiver_consensus_2675802_2677316 or gnl_DSMZ_unitig_0_quiver_consensus_3129301_3130752 or gnl_DSMZ_unitig_0_quiver_consensus_3474543_3475964 or gnl_DSMZ_unitig_0_quiver_consensus_3929091_3930542 or gnl_DSMZ_unitig_0_quiver_consensus_398718_397255 or gnl_DSMZ_unitig_0_quiver_consensus_4062040_4060589 or gnl_DSMZ_unitig_0_quiver_consensus_4098407_4096932 or gnl_DSMZ_unitig_0_quiver_consensus_4192410_4190968 or gnl_DSMZ_unitig_0_quiver_consensus_4339104_4340543 or gnl_DSMZ_unitig_0_quiver_consensus_5575875_5574460 or gnl_DSMZ_unitig_0_quiver_consensus_6231957_6233459 or gnl_DSMZ_unitig_0_quiver_consensus_6529508_6530965 or gnl_DSMZ_unitig_0_quiver_consensus_6630116_6631471 or gnl_DSMZ_unitig_0_quiver_consensus_6859512_6858040

10. 4-Aminobutyraldehyde:NAD+ oxidoreductase (rxn01459_c0), EC 1.2.1.3, 1.1.1.70
   H2O + NADP + 4-Aminobutanal → 2 H+ + NADPH + GABA  (cytosol)
   Genes: gnl_DSMZ_unitig_0_quiver_consensus_1266793_1265372 or gnl_DSMZ_unitig_0_quiver_consensus_1271596_1270181 or gnl_DSMZ_unitig_0_quiver_consensus_2336076_2337554 or gnl_DSMZ_unitig_0_quiver_consensus_240730_242166 or gnl_DSMZ_unitig_0_quiver_consensus_2675802_2677316 or gnl_DSMZ_unitig_0_quiver_consensus_3129301_3130752 or gnl_DSMZ_unitig_0_quiver_consensus_3474543_3475964 or gnl_DSMZ_unitig_0_quiver_consensus_3929091_3930542 or gnl_DSMZ_unitig_0_quiver_consensus_398718_397255 or gnl_DSMZ_unitig_0_quiver_consensus_4062040_4060589 or gnl_DSMZ_unitig_0_quiver_consensus_4098407_4096932 or gnl_DSMZ_unitig_0_quiver_consensus_4192410_4190968 or gnl_DSMZ_unitig_0_quiver_consensus_4339104_4340543 or gnl_DSMZ_unitig_0_quiver_consensus_5575875_5574460 or gnl_DSMZ_unitig_0_quiver_consensus_6231957_6233459 or gnl_DSMZ_unitig_0_quiver_consensus_6529508_6530965 or gnl_DSMZ_unitig_0_quiver_consensus_6630116_6631471 or gnl_DSMZ_unitig_0_quiver_consensus_6859512_6858040

11. hexadecanal:NADP+ delta2-oxidoreductase (rxn01782_c0), EC 1.3.1.27
   H+ + NADPH + 2-trans-Hexadecenal → NADP + Hexadecanal  (cytosol)
   Genes: gnl_DSMZ_unitig_0_quiver_consensus_1079860_1078742 or gnl_DSMZ_unitig_0_quiver_consensus_1637401_1638819 or gnl_DSMZ_unitig_0_quiver_consensus_1926546_1925557 or gnl_DSMZ_unitig_0_quiver_consensus_2084642_2085658 or gnl_DSMZ_unitig_0_quiver_consensus_5733828_5732119 or gnl_DSMZ_unitig_0_quiver_consensus_5980361_5982046 or gnl_DSMZ_unitig_0_quiver_consensus_6194616_6195824 or gnl_DSMZ_unitig_0_quiver_consensus_923395_924984

12. 4-aminobutanal:NAD+ 1-oxidoreductase (rxn01851_c0), EC 1.2.1.19, 1.5.1.35
   H2O + NAD + 4-Aminobutanal → 2 H+ + NADH + GABA  (cytosol)
   Genes: gnl_DSMZ_unitig_0_quiver_consensus_1266793_1265372 or gnl_DSMZ_unitig_0_quiver_consensus_1271596_1270181 or gnl_DSMZ_unitig_0_quiver_consensus_2336076_2337554 or gnl_DSMZ_unitig_0_quiver_consensus_240730_242166 or gnl_DSMZ_unitig_0_quiver_consensus_2675802_2677316 or gnl_DSMZ_unitig_0_quiver_consensus_3129301_3130752 or gnl_DSMZ_unitig_0_quiver_consensus_3474543_3475964 or gnl_DSMZ_unitig_0_quiver_consensus_3929091_3930542 or gnl_DSMZ_unitig_0_quiver_consensus_398718_397255 or gnl_DSMZ_unitig_0_quiver_consensus_4062040_4060589 or gnl_DSMZ_unitig_0_quiver_consensus_4098407_4096932 or gnl_DSMZ_unitig_0_quiver_consensus_4192410_4190968 or gnl_DSMZ_unitig_0_quiver_consensus_4339104_4340543 or gnl_DSMZ_unitig_0_quiver_consensus_5575875_5574460 or gnl_DSMZ_unitig_0_quiver_consensus_5932829_5931387 or gnl_DSMZ_unitig_0_quiver_consensus_6231957_6233459 or gnl_DSMZ_unitig_0_quiver_consensus_6529508_6530965 or gnl_DSMZ_unitig_0_quiver_consensus_6630116_6631471 or gnl_DSMZ_unitig_0_quiver_consensus_6859512_6858040

13. Indole-3-acetaldehyde:NAD+ oxidoreductase (rxn01937_c0), EC 1.2.1.3, 1.1.1.70
   H2O + NAD + Indoleacetaldehyde ⇌ 2 H+ + NADH + Indoleacetate  (cytosol)
   Genes: gnl_DSMZ_unitig_0_quiver_consensus_1266793_1265372 or gnl_DSMZ_unitig_0_quiver_consensus_1271596_1270181 or gnl_DSMZ_unitig_0_quiver_consensus_2336076_2337554 or gnl_DSMZ_unitig_0_quiver_consensus_240730_242166 or gnl_DSMZ_unitig_0_quiver_consensus_2675802_2677316 or gnl_DSMZ_unitig_0_quiver_consensus_3129301_3130752 or gnl_DSMZ_unitig_0_quiver_consensus_3474543_3475964 or gnl_DSMZ_unitig_0_quiver_consensus_3929091_3930542 or gnl_DSMZ_unitig_0_quiver_consensus_398718_397255 or gnl_DSMZ_unitig_0_quiver_consensus_4062040_4060589 or gnl_DSMZ_unitig_0_quiver_consensus_4098407_4096932 or gnl_DSMZ_unitig_0_quiver_consensus_4192410_4190968 or gnl_DSMZ_unitig_0_quiver_consensus_4339104_4340543 or gnl_DSMZ_unitig_0_quiver_consensus_5575875_5574460 or gnl_DSMZ_unitig_0_quiver_consensus_6231957_6233459 or gnl_DSMZ_unitig_0_quiver_consensus_6529508_6530965 or gnl_DSMZ_unitig_0_quiver_consensus_6630116_6631471 or gnl_DSMZ_unitig_0_quiver_consensus_6859512_6858040

14. 2-Propyn-1-al:NAD+ oxidoreductase (rxn02106_c0), EC 1.2.1.3, 1.1.1.70
   H2O + NAD + 2-Propyn-1-al ⇌ 2 H+ + NADH + Propynoate  (cytosol)
   Genes: gnl_DSMZ_unitig_0_quiver_consensus_1266793_1265372 or gnl_DSMZ_unitig_0_quiver_consensus_1271596_1270181 or gnl_DSMZ_unitig_0_quiver_consensus_2336076_2337554 or gnl_DSMZ_unitig_0_quiver_consensus_240730_242166 or gnl_DSMZ_unitig_0_quiver_consensus_2675802_2677316 or gnl_DSMZ_unitig_0_quiver_consensus_3129301_3130752 or gnl_DSMZ_unitig_0_quiver_consensus_3474543_3475964 or gnl_DSMZ_unitig_0_quiver_consensus_3929091_3930542 or gnl_DSMZ_unitig_0_quiver_consensus_398718_397255 or gnl_DSMZ_unitig_0_quiver_consensus_4062040_4060589 or gnl_DSMZ_unitig_0_quiver_consensus_4098407_4096932 or gnl_DSMZ_unitig_0_quiver_consensus_4192410_4190968 or gnl_DSMZ_unitig_0_quiver_consensus_4339104_4340543 or gnl_DSMZ_unitig_0_quiver_consensus_5575875_5574460 or gnl_DSMZ_unitig_0_quiver_consensus_6231957_6233459 or gnl_DSMZ_unitig_0_quiver_consensus_6529508_6530965 or gnl_DSMZ_unitig_0_quiver_consensus_6630116_6631471 or gnl_DSMZ_unitig_0_quiver_consensus_6859512_6858040

15. D-Glucuronolactone:NAD+ oxidoreductase (rxn02122_c0), EC 1.2.1.3, 1.1.1.70
   2 H2O + NAD + Glucurone → 3 H+ + NADH + D-Glucarate  (cytosol)
   Genes: gnl_DSMZ_unitig_0_quiver_consensus_1266793_1265372 or gnl_DSMZ_unitig_0_quiver_consensus_1271596_1270181 or gnl_DSMZ_unitig_0_quiver_consensus_2336076_2337554 or gnl_DSMZ_unitig_0_quiver_consensus_240730_242166 or gnl_DSMZ_unitig_0_quiver_consensus_2675802_2677316 or gnl_DSMZ_unitig_0_quiver_consensus_3129301_3130752 or gnl_DSMZ_unitig_0_quiver_consensus_3474543_3475964 or gnl_DSMZ_unitig_0_quiver_consensus_3929091_3930542 or gnl_DSMZ_unitig_0_quiver_consensus_398718_397255 or gnl_DSMZ_unitig_0_quiver_consensus_4062040_4060589 or gnl_DSMZ_unitig_0_quiver_consensus_4098407_4096932 or gnl_DSMZ_unitig_0_quiver_consensus_4192410_4190968 or gnl_DSMZ_unitig_0_quiver_consensus_4339104_4340543 or gnl_DSMZ_unitig_0_quiver_consensus_5575875_5574460 or gnl_DSMZ_unitig_0_quiver_consensus_6231957_6233459 or gnl_DSMZ_unitig_0_quiver_consensus_6529508_6530965 or gnl_DSMZ_unitig_0_quiver_consensus_6630116_6631471 or gnl_DSMZ_unitig_0_quiver_consensus_6859512_6858040

16. 4-Trimethylammoniobutanal:NAD+ 1-oxidoreductase (rxn02350_c0), EC 1.2.1.47
   H2O + NAD + 4-Trimethylammoniobutanal ⇌ 2 H+ + NADH + gamma-butyrobetaine  (cytosol)
   Genes: gnl_DSMZ_unitig_0_quiver_consensus_1266793_1265372 or gnl_DSMZ_unitig_0_quiver_consensus_1271599_1270178 or gnl_DSMZ_unitig_0_quiver_consensus_2336076_2337554 or gnl_DSMZ_unitig_0_quiver_consensus_240730_242166 or gnl_DSMZ_unitig_0_quiver_consensus_2675802_2677316 or gnl_DSMZ_unitig_0_quiver_consensus_3129301_3130752 or gnl_DSMZ_unitig_0_quiver_consensus_3474543_3475964 or gnl_DSMZ_unitig_0_quiver_consensus_3929091_3930542 or gnl_DSMZ_unitig_0_quiver_consensus_398703_397282 or gnl_DSMZ_unitig_0_quiver_consensus_4062040_4060589 or gnl_DSMZ_unitig_0_quiver_consensus_4098407_4096932 or gnl_DSMZ_unitig_0_quiver_consensus_4192410_4190968 or gnl_DSMZ_unitig_0_quiver_consensus_4339101_4340543 or gnl_DSMZ_unitig_0_quiver_consensus_4456539_4457882 or gnl_DSMZ_unitig_0_quiver_consensus_5575875_5574460 or gnl_DSMZ_unitig_0_quiver_consensus_5932829_5931387 or gnl_DSMZ_unitig_0_quiver_consensus_6231957_6233459 or gnl_DSMZ_unitig_0_quiver_consensus_6529508_6530965 or gnl_DSMZ_unitig_0_quiver_consensus_6630116_6631471 or gnl_DSMZ_unitig_0_quiver_consensus_6859512_6858040 or gnl_DSMZ_unitig_0_quiver_consensus_839521_840966

17. 3,4-Dihydroxyphenylacetaldehyde:NAD+ oxidoreductase (rxn02364_c0), EC 1.2.1.5
   H2O + NAD + Protocatechuatealdehyde ⇌ 2 H+ + NADH + Homoprotocatechuate  (cytosol)
   Genes: gnl_DSMZ_unitig_0_quiver_consensus_1266850_1265372 or gnl_DSMZ_unitig_0_quiver_consensus_1271596_1270181 or gnl_DSMZ_unitig_0_quiver_consensus_2336076_2337554 or gnl_DSMZ_unitig_0_quiver_consensus_240730_242166 or gnl_DSMZ_unitig_0_quiver_consensus_2675802_2677316 or gnl_DSMZ_unitig_0_quiver_consensus_3129301_3130752 or gnl_DSMZ_unitig_0_quiver_consensus_3474489_3475952 or gnl_DSMZ_unitig_0_quiver_consensus_3929091_3930542 or gnl_DSMZ_unitig_0_quiver_consensus_398703_397282 or gnl_DSMZ_unitig_0_quiver_consensus_4062040_4060589 or gnl_DSMZ_unitig_0_quiver_consensus_4098407_4096932 or gnl_DSMZ_unitig_0_quiver_consensus_4192410_4190962 or gnl_DSMZ_unitig_0_quiver_consensus_4339104_4340543 or gnl_DSMZ_unitig_0_quiver_consensus_5575875_5574460 or gnl_DSMZ_unitig_0_quiver_consensus_5932829_5931387 or gnl_DSMZ_unitig_0_quiver_consensus_6231957_6233459 or gnl_DSMZ_unitig_0_quiver_consensus_6529499_6530944 or gnl_DSMZ_unitig_0_quiver_consensus_6630116_6631471 or gnl_DSMZ_unitig_0_quiver_consensus_6859512_6858040

18. trans-Oct-2-enoyl-CoA reductase (rxn02678_c0), EC 1.3.1.38
   H+ + NADPH + (2E)-Octenoyl-CoA → NADP + Octanoyl-CoA  (cytosol)
   Genes: gnl_DSMZ_unitig_0_quiver_consensus_3615260_3616363 or gnl_DSMZ_unitig_0_quiver_consensus_3619366_3618242 or gnl_DSMZ_unitig_0_quiver_consensus_4565487_4566638 or gnl_DSMZ_unitig_0_quiver_consensus_4837572_4838438

19. trans-Dodec-2-enoyl-CoA reductase (rxn02719_c0), EC 1.3.1.38
   H+ + NADPH + (2E)-Dodecenoyl-CoA → NADP + Lauroyl-CoA  (cytosol)
   Genes: gnl_DSMZ_unitig_0_quiver_consensus_3615260_3616363 or gnl_DSMZ_unitig_0_quiver_consensus_3619366_3618242 or gnl_DSMZ_unitig_0_quiver_consensus_4565487_4566638 or gnl_DSMZ_unitig_0_quiver_consensus_4837572_4838438

20. (S)-Methylmalonate semialdehyde:NAD+ oxidoreductase (rxn02729_c0), EC 1.2.1.3, 1.1.1.70
   H2O + NAD + 3-Oxo-2-methylpropanoate ⇌ 2 H+ + NADH + Methylmalonate  (cytosol)
   Genes: gnl_DSMZ_unitig_0_quiver_consensus_1266793_1265372 or gnl_DSMZ_unitig_0_quiver_consensus_1271596_1270181 or gnl_DSMZ_unitig_0_quiver_consensus_2336076_2337554 or gnl_DSMZ_unitig_0_quiver_consensus_240730_242166 or gnl_DSMZ_unitig_0_quiver_consensus_2675802_2677316 or gnl_DSMZ_unitig_0_quiver_consensus_3129301_3130752 or gnl_DSMZ_unitig_0_quiver_consensus_3474543_3475964 or gnl_DSMZ_unitig_0_quiver_consensus_3929091_3930542 or gnl_DSMZ_unitig_0_quiver_consensus_398718_397255 or gnl_DSMZ_unitig_0_quiver_consensus_4062040_4060589 or gnl_DSMZ_unitig_0_quiver_consensus_4098407_4096932 or gnl_DSMZ_unitig_0_quiver_consensus_4192410_4190968 or gnl_DSMZ_unitig_0_quiver_consensus_4339104_4340543 or gnl_DSMZ_unitig_0_quiver_consensus_5575875_5574460 or gnl_DSMZ_unitig_0_quiver_consensus_6231957_6233459 or gnl_DSMZ_unitig_0_quiver_consensus_6529508_6530965 or gnl_DSMZ_unitig_0_quiver_consensus_6630116_6631471 or gnl_DSMZ_unitig_0_quiver_consensus_6859512_6858040

21. trans-Tetradec-2-enoyl-CoA reductase (rxn02802_c0), EC 1.3.1.38
   H+ + NADPH + (2E)-Tetradecenoyl-CoA → NADP + Myristoyl-CoA  (cytosol)
   Genes: gnl_DSMZ_unitig_0_quiver_consensus_3615260_3616363 or gnl_DSMZ_unitig_0_quiver_consensus_3619366_3618242 or gnl_DSMZ_unitig_0_quiver_consensus_4565487_4566638 or gnl_DSMZ_unitig_0_quiver_consensus_4837572_4838438

22. Imidazole acetaldehyde:NAD+ oxidoreductase (rxn02853_c0), EC 1.2.1.3, 1.1.1.70
   H2O + NAD + Imidazole acetaldehyde ⇌ 2 H+ + NADH + 4-Imidazoleacetate  (cytosol)
   Genes: gnl_DSMZ_unitig_0_quiver_consensus_1266793_1265372 or gnl_DSMZ_unitig_0_quiver_consensus_1271596_1270181 or gnl_DSMZ_unitig_0_quiver_consensus_2336076_2337554 or gnl_DSMZ_unitig_0_quiver_consensus_240730_242166 or gnl_DSMZ_unitig_0_quiver_consensus_2675802_2677316 or gnl_DSMZ_unitig_0_quiver_consensus_3129301_3130752 or gnl_DSMZ_unitig_0_quiver_consensus_3474543_3475964 or gnl_DSMZ_unitig_0_quiver_consensus_3929091_3930542 or gnl_DSMZ_unitig_0_quiver_consensus_398718_397255 or gnl_DSMZ_unitig_0_quiver_consensus_4062040_4060589 or gnl_DSMZ_unitig_0_quiver_consensus_4098407_4096932 or gnl_DSMZ_unitig_0_quiver_consensus_4192410_4190968 or gnl_DSMZ_unitig_0_quiver_consensus_4339104_4340543 or gnl_DSMZ_unitig_0_quiver_consensus_5575875_5574460 or gnl_DSMZ_unitig_0_quiver_consensus_6231957_6233459 or gnl_DSMZ_unitig_0_quiver_consensus_6529508_6530965 or gnl_DSMZ_unitig_0_quiver_consensus_6630116_6631471 or gnl_DSMZ_unitig_0_quiver_consensus_6859512_6858040

23. 3alpha,7alpha-Dihydroxy-5beta-cholestan-26-al:NAD+ oxidoreductase (rxn03106_c0), EC 1.2.1.3, 1.1.1.70
   H2O + NAD + 3alpha,7alpha-Dihydroxy-5beta-cholestan-26-al ⇌ 2 H+ + NADH + 3alpha,7alpha-Dihydroxy-5beta-cholestanate  (cytosol)
   Genes: gnl_DSMZ_unitig_0_quiver_consensus_1266793_1265372 or gnl_DSMZ_unitig_0_quiver_consensus_1271596_1270181 or gnl_DSMZ_unitig_0_quiver_consensus_2336076_2337554 or gnl_DSMZ_unitig_0_quiver_consensus_240730_242166 or gnl_DSMZ_unitig_0_quiver_consensus_2675802_2677316 or gnl_DSMZ_unitig_0_quiver_consensus_3129301_3130752 or gnl_DSMZ_unitig_0_quiver_consensus_3474543_3475964 or gnl_DSMZ_unitig_0_quiver_consensus_3929091_3930542 or gnl_DSMZ_unitig_0_quiver_consensus_398718_397255 or gnl_DSMZ_unitig_0_quiver_consensus_4062040_4060589 or gnl_DSMZ_unitig_0_quiver_consensus_4098407_4096932 or gnl_DSMZ_unitig_0_quiver_consensus_4192410_4190968 or gnl_DSMZ_unitig_0_quiver_consensus_4339104_4340543 or gnl_DSMZ_unitig_0_quiver_consensus_5575875_5574460 or gnl_DSMZ_unitig_0_quiver_consensus_6231957_6233459 or gnl_DSMZ_unitig_0_quiver_consensus_6529508_6530965 or gnl_DSMZ_unitig_0_quiver_consensus_6630116_6631471 or gnl_DSMZ_unitig_0_quiver_consensus_6859512_6858040

24. trans-Dec-2-enoyl-CoA reductase (rxn03252_c0), EC 1.3.1.38
   H+ + NADPH + (2E)-Decenoyl-CoA → NADP + Decanoyl-CoA  (cytosol)
   Genes: gnl_DSMZ_unitig_0_quiver_consensus_3615260_3616363 or gnl_DSMZ_unitig_0_quiver_consensus_3619366_3618242 or gnl_DSMZ_unitig_0_quiver_consensus_4565487_4566638 or gnl_DSMZ_unitig_0_quiver_consensus_4837572_4838438

25. 3,4-Dihydroxymandelaldehyde:NAD+ oxidoreductase (rxn03335_c0), EC 1.2.1.5
   H2O + NAD + 3,4-Dihydroxymandelaldehyde ⇌ 2 H+ + NADH + Dihydroxymandelic acid  (cytosol)
   Genes: gnl_DSMZ_unitig_0_quiver_consensus_1266793_1265372 or gnl_DSMZ_unitig_0_quiver_consensus_1271596_1270181 or gnl_DSMZ_unitig_0_quiver_consensus_2336076_2337554 or gnl_DSMZ_unitig_0_quiver_consensus_240730_242166 or gnl_DSMZ_unitig_0_quiver_consensus_2675802_2677316 or gnl_DSMZ_unitig_0_quiver_consensus_3129301_3130752 or gnl_DSMZ_unitig_0_quiver_consensus_3474489_3475952 or gnl_DSMZ_unitig_0_quiver_consensus_3929091_3930542 or gnl_DSMZ_unitig_0_quiver_consensus_398703_397282 or gnl_DSMZ_unitig_0_quiver_consensus_4062040_4060589 or gnl_DSMZ_unitig_0_quiver_consensus_4098407_4096932 or gnl_DSMZ_unitig_0_quiver_consensus_4192410_4190968 or gnl_DSMZ_unitig_0_quiver_consensus_4339104_4340543 or gnl_DSMZ_unitig_0_quiver_consensus_5575875_5574460 or gnl_DSMZ_unitig_0_quiver_consensus_5932850_5931411 or gnl_DSMZ_unitig_0_quiver_consensus_6231957_6233459 or gnl_DSMZ_unitig_0_quiver_consensus_6529508_6530965 or gnl_DSMZ_unitig_0_quiver_consensus_6630116_6631471 or gnl_DSMZ_unitig_0_quiver_consensus_6859512_6858040

26. 3-Methoxy-4-hydroxyphenylglycolaldehyde:NAD+ oxidoreductase (rxn03343_c0), EC 1.2.1.5
   H2O + NAD + 3-Methoxy-4-hydroxyphenylglycolaldehyde ⇌ 2 H+ + NADH + Vanillylmandelic acid  (cytosol)
   Genes: gnl_DSMZ_unitig_0_quiver_consensus_1266793_1265372 or gnl_DSMZ_unitig_0_quiver_consensus_1271596_1270181 or gnl_DSMZ_unitig_0_quiver_consensus_2336076_2337554 or gnl_DSMZ_unitig_0_quiver_consensus_240730_242166 or gnl_DSMZ_unitig_0_quiver_consensus_2675802_2677316 or gnl_DSMZ_unitig_0_quiver_consensus_3129301_3130752 or gnl_DSMZ_unitig_0_quiver_consensus_3474489_3475952 or gnl_DSMZ_unitig_0_quiver_consensus_3929091_3930542 or gnl_DSMZ_unitig_0_quiver_consensus_398703_397282 or gnl_DSMZ_unitig_0_quiver_consensus_4062040_4060589 or gnl_DSMZ_unitig_0_quiver_consensus_4098407_4096932 or gnl_DSMZ_unitig_0_quiver_consensus_4192410_4190968 or gnl_DSMZ_unitig_0_quiver_consensus_4339104_4340543 or gnl_DSMZ_unitig_0_quiver_consensus_5575875_5574460 or gnl_DSMZ_unitig_0_quiver_consensus_5932850_5931411 or gnl_DSMZ_unitig_0_quiver_consensus_6231957_6233459 or gnl_DSMZ_unitig_0_quiver_consensus_6529508_6530965 or gnl_DSMZ_unitig_0_quiver_consensus_6630116_6631471 or gnl_DSMZ_unitig_0_quiver_consensus_6859512_6858040

27. 5-Hydroxyindoleacetaldehyde:NAD+ oxidoreductase (rxn03354_c0), EC 1.2.1.3, 1.1.1.70
   H2O + NAD + 5-Hydroxyindoleacetaldehyde ⇌ 2 H+ + NADH + 5-Hydroxyindoleacetate  (cytosol)
   Genes: gnl_DSMZ_unitig_0_quiver_consensus_1266793_1265372 or gnl_DSMZ_unitig_0_quiver_consensus_1271596_1270181 or gnl_DSMZ_unitig_0_quiver_consensus_2336076_2337554 or gnl_DSMZ_unitig_0_quiver_consensus_240730_242166 or gnl_DSMZ_unitig_0_quiver_consensus_2675802_2677316 or gnl_DSMZ_unitig_0_quiver_consensus_3129301_3130752 or gnl_DSMZ_unitig_0_quiver_consensus_3474543_3475964 or gnl_DSMZ_unitig_0_quiver_consensus_3929091_3930542 or gnl_DSMZ_unitig_0_quiver_consensus_398718_397255 or gnl_DSMZ_unitig_0_quiver_consensus_4062040_4060589 or gnl_DSMZ_unitig_0_quiver_consensus_4098407_4096932 or gnl_DSMZ_unitig_0_quiver_consensus_4192410_4190968 or gnl_DSMZ_unitig_0_quiver_consensus_4339104_4340543 or gnl_DSMZ_unitig_0_quiver_consensus_5575875_5574460 or gnl_DSMZ_unitig_0_quiver_consensus_6231957_6233459 or gnl_DSMZ_unitig_0_quiver_consensus_6529508_6530965 or gnl_DSMZ_unitig_0_quiver_consensus_6630116_6631471 or gnl_DSMZ_unitig_0_quiver_consensus_6859512_6858040